Pathway: Citrate cycle (TCA cycle) - Shewanella sp. MTB7
KEGG pathway shem00020
Organism: Shewanella sp. MTB7 (Prokaryotes > Bacteria > other Gammaproteobacteria > Shewanella)
Projected from a reference pathway through KEGG orthologs, so not all of it need apply to this organism.
Only part of this genome's gene assignments is listed here.
Class: Metabolism > Carbohydrate metabolism

Citrate cycle, second carbon oxidation, 2-oxoglutarate => oxaloacetate (module M00011, complete in this genome)
Step 1: 2-Oxoglutarate + Enzyme N6-(lipoyl)lysine => [Dihydrolipoyllysine-residue succinyltransferase] S-succinyldihydrolipoyllysine. 2-Oxoglutarate + Thiamin diphosphate <=> 3-Carboxy-1-hydroxypropyl-ThPP + CO2 (R00621, EC 1.2.4.2). Catalysed by 2-oxoglutarate dehydrogenase E1 component: sucA (HWQ47_16245). Then: 3-Carboxy-1-hydroxypropyl-ThPP + Enzyme N6-(lipoyl)lysine <=> [Dihydrolipoyllysine-residue succinyltransferase] S-succinyldihydrolipoyllysine + Thiamin diphosphate (R03316, EC 1.2.4.2). Catalysed by 2-oxoglutarate dehydrogenase E1 component: sucA. Alternatively: 2-Oxoglutarate + Enzyme N6-(lipoyl)lysine <=> [Dihydrolipoyllysine-residue succinyltransferase] S-succinyldihydrolipoyllysine + CO2 (R01700, EC 1.2.4.2). Catalysed by 2-oxoglutarate dehydrogenase E1 component: sucA.
Step 2: [Dihydrolipoyllysine-residue succinyltransferase] S-succinyldihydrolipoyllysine <=> Succinyl-CoA + Enzyme N6-(dihydrolipoyl)lysine. Succinyl-CoA + Enzyme N6-(dihydrolipoyl)lysine <=> CoA + [Dihydrolipoyllysine-residue succinyltransferase] S-succinyldihydrolipoyllysine (R02570, EC 2.3.1.61). Catalysed by 2-oxoglutarate dehydrogenase E2 component (dihydrolipoamide succinyltransferase): odhB (HWQ47_16240).
Step 3: Enzyme N6-(dihydrolipoyl)lysine <=> Enzyme N6-(lipoyl)lysine. Enzyme N6-(dihydrolipoyl)lysine + NAD+ <=> Enzyme N6-(lipoyl)lysine + NADH + H+ (R07618, EC 1.8.1.4). Catalysed by dihydrolipoyl dehydrogenase: lpdA (HWQ47_25075).
Step 4: Succinyl-CoA <=> Succinate. ATP + Succinate + CoA <=> ADP + Orthophosphate + Succinyl-CoA (R00405, EC 6.2.1.5). Catalysed by succinyl-CoA synthetase alpha subunit: sucD (HWQ47_16230); succinyl-CoA synthetase beta subunit: sucC (HWQ47_16235).
Step 5: Succinate <=> Fumarate. Quinone + Succinate <=> Hydroquinone + Fumarate (R02164, EC 1.3.5.1). Catalysed by succinate dehydrogenase flavoprotein subunit: sdhA (HWQ47_16255); succinate dehydrogenase cytochrome b subunit: sdhC (HWQ47_16265); succinate dehydrogenase membrane anchor subunit: sdhD (HWQ47_16260).
Step 6: Fumarate <=> (S)-Malate. (S)-Malate <=> Fumarate + H2O (R01082, EC 4.2.1.2). Catalysed by fumarate hydratase, class I: HWQ47_12580.
Step 7: (S)-Malate <=> Oxaloacetate. (S)-Malate + NAD+ <=> Oxaloacetate + NADH + H+ (R00342, EC 1.1.1.37). Catalysed by malate dehydrogenase: mdh (HWQ47_06400).

Citrate cycle, first carbon oxidation, oxaloacetate => 2-oxoglutarate (module M00010, complete in this genome)
Step 1: Oxaloacetate + Acetyl-CoA <=> Citrate. Citrate + CoA <=> Acetyl-CoA + H2O + Oxaloacetate (R00351, EC 2.3.3.1, 2.3.3.5). Catalysed by citrate synthase: HWQ47_16270; 2-methylcitrate synthase: prpC (HWQ47_13980).
Step 2: Citrate <=> Isocitrate. Citrate <=> cis-Aconitate + H2O (R01325, EC 4.2.1.3). Catalysed by aconitate hydratase 2 / 2-methylisocitrate dehydratase: acnB (HWQ47_25205). Then: Isocitrate <=> cis-Aconitate + H2O (R01900, EC 4.2.1.3). Catalysed by aconitate hydratase 2 / 2-methylisocitrate dehydratase: acnB. Alternatively: Citrate <=> Isocitrate (R01324, EC 4.2.1.3). Catalysed by aconitate hydratase 2 / 2-methylisocitrate dehydratase: acnB.
Step 3: Isocitrate => 2-Oxoglutarate. Isocitrate + NADP+ <=> Oxalosuccinate + NADPH + H+ (R01899, EC 1.1.1.42). Catalysed by isocitrate dehydrogenase: HWQ47_15040. Then: Oxalosuccinate <=> 2-Oxoglutarate + CO2 (R00268, EC 1.1.1.42). Catalysed by isocitrate dehydrogenase: HWQ47_15040. Alternatively: Isocitrate + NADP+ <=> 2-Oxoglutarate + CO2 + NADPH + H+ (R00267, EC 1.1.1.42). Catalysed by isocitrate dehydrogenase: HWQ47_15040.

Pyruvate oxidation, pyruvate => acetyl-CoA (module M00307, complete in this genome)
Step 1: Pyruvate + Thiamin diphosphate => 2-(alpha-Hydroxyethyl)thiamine diphosphate. Pyruvate + Thiamin diphosphate <=> 2-(alpha-Hydroxyethyl)thiamine diphosphate + CO2 (R00014, EC 1.2.4.1). Catalysed by pyruvate dehydrogenase E1 component: aceE (HWQ47_25085).
Step 2: 2-(alpha-Hydroxyethyl)thiamine diphosphate + Enzyme N6-(lipoyl)lysine <=> [Dihydrolipoyllysine-residue acetyltransferase] S-acetyldihydrolipoyllysine + Thiamin diphosphate (R03270, EC 1.2.4.1). Catalysed by pyruvate dehydrogenase E1 component: aceE.
Step 3: [Dihydrolipoyllysine-residue acetyltransferase] S-acetyldihydrolipoyllysine <=> Acetyl-CoA + Enzyme N6-(dihydrolipoyl)lysine. Acetyl-CoA + Enzyme N6-(dihydrolipoyl)lysine <=> CoA + [Dihydrolipoyllysine-residue acetyltransferase] S-acetyldihydrolipoyllysine (R02569, EC 2.3.1.12). Catalysed by pyruvate dehydrogenase E2 component (dihydrolipoyllysine-residue acetyltransferase): aceF (HWQ47_25080).
* Alternative to steps 1-3: Pyruvate => Acetyl-CoA. Pyruvate + CoA + NAD+ <=> Acetyl-CoA + CO2 + NADH + H+ (R00209, EC 1.2.1.104). Catalysed by pyruvate dehydrogenase E1 component: aceE; dihydrolipoyl dehydrogenase: lpdA; pyruvate dehydrogenase E2 component (dihydrolipoyllysine-residue acetyltransferase): aceF.
Step 4: Enzyme N6-(dihydrolipoyl)lysine <=> Enzyme N6-(lipoyl)lysine. Reaction R07618 (lpdA), as in step 3 of module M00011.

Modules complete in this genome
* Citrate cycle, first carbon oxidation, oxaloacetate => 2-oxoglutarate (M00010)
* Citrate cycle, second carbon oxidation, 2-oxoglutarate => oxaloacetate (M00011)
* Gluconeogenesis, oxaloacetate => fructose-6P (M00003)
* Pyruvate oxidation, pyruvate => acetyl-CoA (M00307)
* Methylcitrate cycle (M00982)
